Gut microbiome atlas model msp_0838: Biotin metabolism
Organism: Candidatus Gastranaerophilales sp2 (metagenomic species pangenome msp_0838)
5 reactions.
The model file names no subsystems; reactions are grouped by the subsystem or pathway that their identifiers have in BiGG, VMH, KEGG or MetaCyc, so a group may be only a fragment of its pathway.

reaction | equation | compartment | EC | gene rule | PMID
Biotin:CoA ligase (AMP-forming) | PPi + Biotinyl-5-AMP -> ATP + H+ + BIOT | cytosol | 6.2.1.11, 6.3.4.9, 6.3.4.10, 6.3.4.11, 6.3.4.15 | - | -
7,8-Diaminononanoate:carbon-dioxide cyclo-ligase | ATP + CO2 + 7-8-Diaminononanoate -> ADP + Phosphate + 3 H+ + Dethiobiotin | cytosol | 6.3.3.3 | - | -
6-Carboxyhexanoyl-CoA:L-alanine C-carboxyhexanoyltransferase | L-Alanine + H+ + Pimeloyl-CoA -> CoA + CO2 + 8-Amino-7-oxononanoate | cytosol | 2.3.1.47 | - | -
S-Adenosyl-L-methionine:8-amino-7-oxononanoate aminotransferase | 7-8-Diaminononanoate + S-Adenosyl-4-methylthio-2-oxobutanoate -> S-Adenosyl-L-methionine + 8-Amino-7-oxononanoate | cytosol | 2.6.1.62 | - | -
Biotinyl-5'-AMP:apo-[carboxylase] ligase (AMP-forming) | Biotinyl-5-AMP + Apo-[carboxylase] -> AMP + Holo-[carboxylase] | cytosol | 6.3.4.9, 6.3.4.10, 6.3.4.11, 6.3.4.15 | - | -